YL45 (AGStecher/OMM12-Resource): phosphopantothenate biosynthesis III (archaebacteria)
Organism: Turicimonas muris
3 reactions and 2 genes.

1. 2-dehydropantoate formaldehyde-lyase (3-methyl-2-oxobutanoate-forming), EC 2.1.2.11
   3-Methyl-2-oxobutanoate + Formaldehyde → 2-Dehydropantoate  (cytosol)
   Genes: QQQ97418_1

2. 5,10-Methylenetetrahydrofolate:3-methyl-2-oxobutanoate hydroxymethyltransferase, EC 2.1.2.11
   H2O + 5-10-Methylenetetrahydrofolate + 3-Methyl-2-oxobutanoate ⇌ Tetrahydrofolate + 2-Dehydropantoate  (cytosol)
   Genes: QQQ97418_1

3. (R)-4-phosphopantoate:beta-alanine ligase (AMP-forming), EC 6.3.2.36
   ATP + beta-Alanine + (2R)-2-hydroxy-3,3-dimethyl-4-(phosphonatooxy)butanoate → PPi + 2 H+ + AMP + 4-phosphopantothenate  (cytosol)
   Genes: QQQ97417_1